SRR9220502.asm1 (Gibbons-Lab/2021_microbiome_course_data): Glyoxylate and dicarboxylate metabolism
Organism: an organism or community that the file does not name
5 reactions and 11 genes.
The model file names no subsystems; reactions are grouped by the subsystem or pathway that their identifiers have in BiGG, VMH, KEGG or MetaCyc, so a group may be only a fragment of its pathway.

- 4 Hydroxy 2 oxoglutarate <=> Glyoxylate + Pyruvate in the cytosol. 2-dehydro-3-deoxy-phosphogluconate aldolase (EC 4.1.3.16, 4.1.3.42), encoded by k141_30_119 or k141_49_63.
- Glyoxylate + H2O + Nicotinamide adenine dinucleotide => 2 H+ + Nicotinamide adenine dinucleotide - reduced + Oxalate in the cytosol. Glyoxylate oxidase, encoded by k141_117_29.
- Glycolate + O2 => Glyoxylate + Hydrogen peroxide in the cytosol. Glycolate oxidase (EC 1.1.3.15), encoded by k141_35_149 or (k141_35_150 and k141_35_151) or (k141_35_149 and k141_35_150 and k141_35_151).
- (R)-3-Hydroxybutyryl-CoA <=> Crotonoyl-CoA + H2O in the cytosol. (3R)-3-Hydroxybutanoyl-CoA hydro-lyase (EC 4.2.1.55), encoded by k141_108_103 or k141_108_104 or k141_108_63.
- 2-Hydroxy-3-oxopropanoate + H+ + Nicotinamide adenine dinucleotide phosphate - reduced => (R)-Glycerate + Nicotinamide adenine dinucleotide phosphate in the cytosol. Tartronate semialdehyde reductase (NADP), encoded by k141_35_7 or k141_69_37.